One subsystem of 2702.489 (emmamglass/bacterialvaginosis_interactions), a genome-scale metabolic model of Gardnerella vaginalis: 3 reactions and 2 genes.
The model file names no subsystems; reactions are grouped by the subsystem or pathway that their identifiers have in BiGG, VMH, KEGG or MetaCyc, so a group may be only a fragment of its pathway.
Gene identifiers with a prefix, such as gvg:HMPREF0421_20336, appear to be sequence matches in KEGG and can belong to other species.

- Pyridoxol + NADP ⇌ Pyridoxal + NADPH + H+ in the cytosol. PYRIDOXINE-4-DEHYDROGENASE-RXN (EC 1.1.1.65), encoded by gvg:HMPREF0421_20336.
- ATP + Pyridoxal ⇌ ADP + Pyridoxal phosphate + H+ in the cytosol. ATP:pyridoxal 5'-phosphotransferase (EC 2.7.1.35), no gene assigned.
- 4-(Phosphonooxy)-threonine + H2O → 4-Hydroxy-L-threonine + Phosphate in the cytosol. O-Phospho-4-hydroxy-L-threonine phospho-lyase (adding water) (EC 4.2.3.1), encoded by gvh:HMPREF9231_0704.

Genes: gvg:HMPREF0421_20336, gvh:HMPREF9231_0704

Subsystem: Vitamin B6 metabolism